One subsystem of SRR9206458.asm1 (Gibbons-Lab/2021_microbiome_course_data), a genome-scale metabolic model of an organism or community that the file does not name: 10 reactions and 11 genes.
The model file names no subsystems; reactions are grouped by the subsystem or pathway that their identifiers have in BiGG, VMH, KEGG or MetaCyc, so a group may be only a fragment of its pathway.

1. Beta-glucosidase, EC 3.2.1.21, 3.2.1.74
   Cellobiose + H2O <-> 2 D-Glucose  (cytosol)
   Genes: k141_51_255 or k141_56_68
   KEGG R00306, R06104; MetaNetX MNXR96241

2. Maltose 6  phosphate glucosidase, EC 3.2.1.122
   H2O + Maltose 6'-phosphate <-> D-Glucose 6-phosphate + D-Glucose  (cytosol)
   Rhea 20421, 20422; KEGG R00838, R06115; MetaNetX MNXR101336

3. Beta-glucoside kinase
   ATP + Cellobiose + H2O -> ADP + D-Glucose 6-phosphate + D-Glucose + H+  (cytosol)
   Genes: k141_51_118
   MetaNetX MNXR96243

4. RXN-12960
   ATP + Maltose <-> ADP + H+ + Alpha-maltose 1-phosphate  (cytosol)
   Genes: k141_30_12

5. Maltosyltransferase  4 units specific
   2 Alpha-maltose 1-phosphate -> Glycogen 4 units linear glucan + 2 Phosphate  (cytosol)

6. 1 4 alpha glucan branching enzyme  glyg4n   bglyg4n
   Glycogen 4 units linear glucan -> Branching glycogen 4 units  (cytosol)

7. Glycogen debranching enzyme  bglyg4n   glyg4n
   Branching glycogen 4 units -> Glycogen 4 units linear glucan  (cytosol)
   Genes: k141_23_42

8. Isoamylase
   Branching glycogen 4 units + H2O -> Maltotetraose  (cytosol)
   Genes: k141_23_42

9. Alpha glucosidase, EC 3.2.1.20
   H2O + Maltose -> 2 D-Glucose  (cytosol)
   Genes: k141_30_10 or k141_30_11 or k141_30_12 or k141_30_20 or k141_31_101 or k141_34_184
   KEGG R00028; MetaNetX MNXR101350

10. MNXR86162
   Maltose + Phosphate -> H2O + Maltose 6'-phosphate  (cytosol)
   Genes: k141_61_43

Subsystem: Starch and sucrose metabolism